Aminobenzoate degradation in Escherichia coli KTE137
Subsystem of AGORA2 Escherichia coli KTE137, a genome-scale metabolic model of Escherichia coli KTE137, version 2.01. It holds 4 reactions and 6 genes.

reaction | equation | compartment | EC | gene rule | PMID
4 hydroxybenzoate carboxy lyase phenol forming | 4-hydroxybenzoate + proton <-> Carbon dioxide + Phenol | cytosol | - | WIY_RS01740 | -
4-Nitrophenyl phosphate phosphohydrolase | 4-nitrophenyl phosphate(2-) + Water -> proton + hydrogenphosphate + 4-Hydroxynitrobenzene, p-Nitrophenol | cytosol | 3.1.3.1, 3.1.3.2, 3.1.3.41 | (WIY_RS21155 or WP_001304842.1) or WP_000114254.1 | -
ATP:anthranilate N-adenylyltransferase | anthranilate + ATP <-> N-Adenylylanthranilate + Diphosphate | cytosol | - | WIY_RS21945 | -
Acylamide aminohydrolase | Benzamide + Water -> benzoate + Ammonium | cytosol | 3.5.1.4 | WIY_RS21680 | -